One subsystem of MegaModel for ASV00196;seqs=148906;samples=129 from 1 members (ModelSEED/MicrobiomeNotebooks), a genome-scale metabolic model of Holdemanella biformis DSM 3989: 4 reactions and 2 genes.
The model file names no subsystems; reactions are grouped by the subsystem or pathway that their identifiers have in BiGG, VMH, KEGG or MetaCyc, so a group may be only a fragment of its pathway.

1. acyl-CoA dehydrogenase (Isobutiryl-CoA), EC 1.3.8.1
   2 isobutyryl-CoA(4-) + O2 => 2 2-Methylprop-2-enoyl-CoA + 2 H2O  (cytosol)
   Genes: 518637.5.peg.1238

2. Isoleucine Transaminase, EC 2.6.1.42
   L-isoleucine + 2-Oxoglutarate <=> 3-methyl-2-oxopentanoate + L-glutamate  (cytosol)
   Genes: 518637.5.163_18.peg

3. Leucine Transaminase, EC 2.6.1.42, 2.6.1.6, 2.6.1.67
   2-Oxoglutarate + L-leucine <=> 4-methyl-2-oxopentanoate + L-glutamate  (cytosol)
   Genes: 518637.5.163_18.peg

4. Valine Transaminase, EC 2.6.1.42, 2.6.1.6
   L-valine + 2-Oxoglutarate <=> 3-methyl-2-oxobutanoate + L-glutamate  (cytosol)
   Genes: 518637.5.163_18.peg

Genes: 518637.5.peg.1238, 518637.5.163_18.peg

Subsystem: Valine, leucine, and isoleucine metabolism